One subsystem of filtered-Reactions.tbl (DriesClose/Validation-PaRMMoSaHN), a genome-scale metabolic model of an organism or community that the file does not name: 3 reactions and 3 genes.

1. Formate:NADP+ oxidoreductase, EC 1.17.1.10
   NADP + Formate => CO2 + NADPH  (cytosol)
   Genes: BPNJPA_01530 and BPNJPA_04975

2. carbon monoxide dehydrogenase/acetyl-CoA synthase (CODH/ACS), EC 1.2.7.4
   H+ + Acetyl-CoA + H4MPT => CoA + CO + 5-Methyl-H4MPT  (cytosol)
   Genes: BPNJPA_14730 Closed in the default model.

3. carbon-monoxide,water:ferredoxin oxidoreductase, EC 1.2.7.4
   H2O + 2 Oxidizedferredoxin + CO <=> CO2 + 3 H+ + 2 Reducedferredoxin  (cytosol)
   Genes: BPNJPA_14730

Subsystem: carbon tetrachloride degradation II